KBase model GCF_000789395.1: Cofactor and Prosthetic Group Biosynthesis
Organism: Clostridium baratii str. Sullivan
4 reactions and 6 genes.
The model file names no subsystems; reactions are grouped by the subsystem or pathway that their identifiers have in BiGG, VMH, KEGG or MetaCyc, so a group may be only a fragment of its pathway.

1. 2C-methyl-D-erythritol 2,4 cyclodiphosphate dehydratase
   NADH + H+ + 2-C-methyl-D-erythritol2-4-cyclodiphosphate => H2O + NAD + 1-Hydroxy-2-methyl-2-butenyl 4-diphosphate  (cytosol)
   Genes: U729_RS13675

2. thiazole phosphate synthesis
   ATP + L-Tyrosine + L-Cysteine + 1-deoxy-D-xylulose5-phosphate => H2O + CO2 + PPi + AMP + L-Alanine + 2 H+ + 4-Methyl-5--2-phosphoethyl-thiazole + 4-Hydroxy-benzylalcohol  (cytosol)
   Genes: U729_RS05285 and U729_RS12510 and U729_RS00600 and U729_RS07035

3. Cobalt-precorrin-2 C(20)-methyltransferase, EC 2.1.1.151
   S-Adenosyl-L-methionine + 2 H+ + Cobalt-precorrin 2 <=> S-Adenosyl-homocysteine + Cobalt-precorrin 3  (cytosol)
   Genes: U729_RS01250

4. 4-amino-2-methyl-5-phosphomethylpyrimidine synthetase
   H2O + NAD + AIR => NADH + 2 Formate + 4 H+ + 4-Amino-5-phosphomethyl-2-methylpyrimidine  (cytosol)